One subsystem of SRR9222355.asm1 (Gibbons-Lab/2021_microbiome_course_data), a genome-scale metabolic model of an organism or community that the file does not name: 8 reactions and 5 genes.
The model file names no subsystems; reactions are grouped by the subsystem or pathway that their identifiers have in BiGG, VMH, KEGG or MetaCyc, so a group may be only a fragment of its pathway.

1. Adenosylcobinamide-phosphate synthase, EC 6.3.1.10
   Adenosyl-cobyric acid + 1-Aminopropan-2-ol + ATP -> Adenosyl cobinamide + ADP + H+ + Phosphate  (cytosol)
   Genes: k79_50_59 or (k79_50_59 and k79_50_60)

2. Adenosylcobinamide-phosphate synthase, EC 6.3.1.10
   Adenosyl-cobyric acid + D-1-Aminopropan-2-ol O-phosphate + ATP -> Adenosyl cobinamide phosphate + ADP + H+ + Phosphate  (cytosol)
   Genes: k79_50_59 or (k79_50_59 and k79_50_60)

3. Hydroxymethylpyrimidine kinase (CTP)
   4-Amino-5-hydroxymethyl-2-methylpyrimidine + CTP -> 4-Amino-2-methyl-5-phosphomethylpyrimidine + CDP + H+  (cytosol)
   Genes: k79_6_99

4. Hydroxymethylpyrimidine kinase (UTP)
   4-Amino-5-hydroxymethyl-2-methylpyrimidine + UTP -> 4-Amino-2-methyl-5-phosphomethylpyrimidine + H+ + UDP  (cytosol)
   Genes: k79_6_99

5. Hydroxymethylpyrimidine kinase (GTP)
   4-Amino-5-hydroxymethyl-2-methylpyrimidine + GTP -> 4-Amino-2-methyl-5-phosphomethylpyrimidine + GDP + H+  (cytosol)
   Genes: k79_6_99

6. 5,10-methylenetetrahydrofolate reductase (FADH2), EC 1.7.99.5
   FADH2 + H+ + 5,10-Methylenetetrahydrofolate -> 5-Methyltetrahydrofolate + FAD  (cytosol)

7. Phosphopantothenate-cysteine ligase, EC 6.3.2.5
   D-4'-Phosphopantothenate + CTP + L-Cysteine -> N-((R)-4-Phosphopantothenoyl)-L-cysteine + CDP + H+ + Phosphate  (cytosol)
   Genes: k79_69_10

8. Protoporphyrinogen oxidase (anaerobic, FAD)
   3 FAD + Protoporphyrinogen IX -> 3 FADH2 + Protoporphyrin  (cytosol)
   Genes: k79_99_34

Genes: k79_50_59, k79_50_60, k79_6_99, k79_69_10, k79_99_34

Subsystem: Vitamins and Cofactor Biosynthesis